One subsystem of Pseudomonas_E_yamanorum_MAG_01__testmultiplegenomes_RAST_fbamodel_SEED_model (TheMEMOLab/SalmonMicrobialGenomeAtlas_SMGA), a genome-scale metabolic model of an organism or community that the file does not name: 3 reactions and 2 genes.
The model file names no subsystems; reactions are grouped by the subsystem or pathway that their identifiers have in BiGG, VMH, KEGG or MetaCyc, so a group may be only a fragment of its pathway.

1. 5-methyltetrahydrofolate:NADP+ oxidoreductase, EC 1.5.1.20
   NADP + 5-Methyltetrahydrofolate ⇌ NADPH + H+ + 5-10-Methylenetetrahydrofolate  (cytosol_0)
   Genes: Pseudomonas_E_yamanorum_MAG_01__testmultiplegenomes.RAST.CDS.405

2. S Aminomethyldihydrolipoylprotein 6S tetrahydrofolate aminomethyltransferase ammonia forming, EC 2.1.2.10
   H2O + 5-10-Methenyltetrahydrofolate ⇌ H+ + 5-Formyltetrahydrofolate  (cytosol_0)
   Genes: Pseudomonas_E_yamanorum_MAG_01__testmultiplegenomes.RAST.CDS.256

3. 5,6,7,8-Tetrahydrofolate:NAD+ oxidoreductase, EC 1.5.1.3
   2 H+ + Folate + 2 NADH → Tetrahydrofolate + 2 NAD  (cytosol_0)
   Genes: unknown gene

Subsystem: One carbon pool by folate